# De Novo Triacylglycerol Biosynthesis TG(22:1(13Z)/22:5(4Z,7Z,10Z,13Z,16Z)/24:1(15Z)) (SMP0077056, PW078072)

Organism: Bos taurus
Category: Metabolic

## Summary
A triglyceride (TG, triacylglycerol, TAG, or triacylglyceride) is an ester derived from glycerol and three fatty acids. Triglycerides are the main constituents of body fat in humans and other animals, as well as vegetable fat. They are also present in the blood to enable the bidirectional transference of adipose fat and blood glucose from the liver, and are a major component of human skin oils (Wikipedia). De novo biosynthesis of triglycerides is also known as the phosphatidic acid pathway, and it is mainly associated with the liver and adipose tissue. All membrane-localized enzymes are coloured dark green in the image. First, dihydroxyacetone phosphate (or glycerone phosphate) from glycolysis is used by the cytosolic enzyme glycerol-3-phosphate dehydrogenase [NAD(+)] to synthesize sn-glycerol 3-phosphate. Second, the mitochondrial outer membrane enzyme glycerol-3-phosphate acyltransferase esterifies an acyl-group to the sn-1 position of sn-glycerol 3-phosphate to form 1-acyl-sn-glycerol 3-phosphate (lysophosphatidic acid or LPA). The next three steps are localized to the endoplasmic reticulum membrane. The enzyme 1-acyl-sn-glycerol-3-phosphate acyltransferase converts LPA into phosphatidic acid (1,2-diacyl-sn-glycerol 3-phosphate) by esterifying an acyl-group to the sn-2 position of the glycerol backbone. Next, magnesium-dependent phosphatidate phosphatase catalyzes the conversion of phosphatidic acid into diacylglycerol. Last, the enzyme diacylglycerol O-acyltransferase synthesizes triacylglycerol from diacylglycerol and a fatty acyl-CoA.

## Steps
1. NADH + Dihydroxyacetone phosphate + Hydrogen Ion => NAD + Glycerol 3-phosphate; catalyst: Glycerol-3-phosphate dehydrogenase [NAD(+)], cytoplasmic (GPD1)
2. Glycerol 3-phosphate + Erucoyl-CoA => Coenzyme A + LPA(22:1(13Z)/0:0); catalyst: Dihydroxyacetone phosphate acyltransferase (GNPAT)
3. Transport: LPA(22:1(13Z)/0:0) [Mitochondrial Outer Membrane] => LPA(22:1(13Z)/0:0) [Endoplasmic Reticulum Membrane]
4. LPA(22:1(13Z)/0:0) + Osbondoyl-CoA => Coenzyme A + PA(22:1(13Z)/22:5(4Z,7Z,10Z,13Z,16Z)); catalyst: 1-acyl-sn-glycerol-3-phosphate acyltransferase alpha (AGPAT1)
5. Water + PA(22:1(13Z)/22:5(4Z,7Z,10Z,13Z,16Z)) => DG(22:1(13Z)/22:5(4Z,7Z,10Z,13Z,16Z)/0:0) + Phosphate; catalyst: Lipin 1 (LPIN1)
6. Nervonoyl-CoA + DG(22:1(13Z)/22:5(4Z,7Z,10Z,13Z,16Z)/0:0) => Coenzyme A + TG(22:1(13Z)/22:5(4Z,7Z,10Z,13Z,16Z)/24:1(15Z)); catalyst: Diacylglycerol O-acyltransferase 1 (DGAT1)

## Linked pathways
Glycolysis via Dihydroxyacetone phosphate

## Proteins
Glycerol-3-phosphate dehydrogenase [NAD(+)], cytoplasmic (GPD1, Q5EA88); Dihydroxyacetone phosphate acyltransferase (GNPAT, A4IF87); Lipin 1 (LPIN1, E1BPE8); Diacylglycerol O-acyltransferase 1 (DGAT1, Q8MK44); 1-acyl-sn-glycerol-3-phosphate acyltransferase alpha (AGPAT1, Q95JH2)

## Metabolites
Coenzyme A; DG(22:1(13Z)/22:5(4Z,7Z,10Z,13Z,16Z)/0:0); Dihydroxyacetone phosphate; Erucoyl-CoA; Glycerol 3-phosphate; Hydrogen Ion; LPA(22:1(13Z)/0:0); NAD; NADH; Nervonoyl-CoA; Osbondoyl-CoA; PA(22:1(13Z)/22:5(4Z,7Z,10Z,13Z,16Z)); Phosphate; TG(22:1(13Z)/22:5(4Z,7Z,10Z,13Z,16Z)/24:1(15Z)); Water